One subsystem of EMBL GEMs Gemella sanguinis ATCC 700632, a genome-scale metabolic model of Gemella sanguinis ATCC 700632: 3 reactions.
The model file names no subsystems; reactions are grouped by the subsystem or pathway that their identifiers have in BiGG, VMH, KEGG or MetaCyc, so a group may be only a fragment of its pathway.

- H+ + Nicotinamide adenine dinucleotide phosphate - reduced + O2 + Palmitoyl-CoA (n-C16:0CoA) => 2 H2O + Hexadecenoyl-CoA (n-C16:1CoA) + Nicotinamide adenine dinucleotide phosphate in the cytosol. Palmitoyl CoA desaturase  n C160CoA   n C161CoA (EC 1.14.19.1), no gene assigned.
- ATP + 9 Coenzyme A + 7 Flavin adenine dinucleotide oxidized + 8 H2O + 8 Nicotinamide adenine dinucleotide + Octadecenoate (n-C18:1) => 9 Acetyl-CoA + AMP + 7 Flavin adenine dinucleotide reduced + 8 H+ + 8 Nicotinamide adenine dinucleotide - reduced + Diphosphate in the cytosol. FAO10, no gene assigned.
- 3 H+ + Malonyl-CoA + 2 Nicotinamide adenine dinucleotide phosphate - reduced + Octadecanoate (n-C18:0) => CO2 + Coenzyme A + H2O + 2 Nicotinamide adenine dinucleotide phosphate + Arachidic acid in the cytosol. FAS200, no gene assigned.

Subsystem: Fatty Acid Metabolism